Cardiolipin Biosynthesis CL(22:5(7Z,10Z,13Z,16Z,19Z)/22:6(4Z,7Z,10Z,13Z,16Z,19Z)/22:6(4Z,7Z,10Z,13Z,16Z,19Z)/22:6(4Z,7Z,10Z,13Z,16Z,19Z)) (SMP0030156, PW031034)

Organism: Homo sapiens
Category: Metabolic

Reactions
1. NADH + Dihydroxyacetone phosphate + Hydrogen Ion => NAD + Glycerol 3-phosphate; enzyme: Glycerol-3-phosphate dehydrogenase [NAD(+)], cytoplasmic (GPD1)
2. Clupanodonoyl-CoA + Glycerol 3-phosphate => Coenzyme A + LPA(22:5(7Z,10Z,13Z,16Z,19Z)/0:0); enzyme: Glycerol-3-phosphate acyltransferase 1, mitochondrial (GPAM)
3. Docosahexaenoyl-CoA + LPA(22:5(7Z,10Z,13Z,16Z,19Z)/0:0) => Coenzyme A + PA(22:5(7Z,10Z,13Z,16Z,19Z)/22:6(4Z,7Z,10Z,13Z,16Z,19Z)); enzyme: 1-acyl-sn-glycerol-3-phosphate acyltransferase epsilon (AGPAT5)
4. Cytidine triphosphate + PA(22:5(7Z,10Z,13Z,16Z,19Z)/22:6(4Z,7Z,10Z,13Z,16Z,19Z)) => Pyrophosphate + CDP-DG(22:5(7Z,10Z,13Z,16Z,19Z)/22:6(4Z,7Z,10Z,13Z,16Z,19Z)); enzyme: Phosphatidate cytidylyltransferase 2 (CDS2); EC 2.7.7.41
5. CDP-DG(22:5(7Z,10Z,13Z,16Z,19Z)/22:6(4Z,7Z,10Z,13Z,16Z,19Z)) + Glycerol 3-phosphate => Cytidine monophosphate + PGP(22:5(7Z,10Z,13Z,16Z,19Z)/22:6(4Z,7Z,10Z,13Z,16Z,19Z)); enzyme: CDP-diacylglycerol--glycerol-3-phosphate 3-phosphatidyltransferase, mitochondrial (PGS1); EC 2.7.8.5
6. Water + PGP(22:5(7Z,10Z,13Z,16Z,19Z)/22:6(4Z,7Z,10Z,13Z,16Z,19Z)) => Phosphate + PG(22:5(7Z,10Z,13Z,16Z,19Z)/22:6(4Z,7Z,10Z,13Z,16Z,19Z)); enzyme: Phosphatidylglycerophosphatase and protein-tyrosine phosphatase 1 (PTPMT1)
7. CDP-DG(22:6(4Z,7Z,10Z,13Z,16Z,19Z)/22:6(4Z,7Z,10Z,13Z,16Z,19Z)) + PG(22:5(7Z,10Z,13Z,16Z,19Z)/22:6(4Z,7Z,10Z,13Z,16Z,19Z)) => Cytidine monophosphate + CL(22:5(7Z,10Z,13Z,16Z,19Z)/22:6(4Z,7Z,10Z,13Z,16Z,19Z)/22:6(4Z,7Z,10Z,13Z,16Z,19Z)/22:6(4Z,7Z,10Z,13Z,16Z,19Z)); enzyme: Cardiolipin synthase (CRLS1)

Linked pathways
Glycolysis via Dihydroxyacetone phosphate

Proteins
Phosphatidate cytidylyltransferase 2 (CDS2, O95674); Cardiolipin synthase (CRLS1, Q9UJA2); CDP-diacylglycerol--glycerol-3-phosphate 3-phosphatidyltransferase, mitochondrial (PGS1, Q32NB8); Glycerol-3-phosphate acyltransferase 1, mitochondrial (GPAM, Q9HCL2); Glycerol-3-phosphate dehydrogenase [NAD(+)], cytoplasmic (GPD1, P21695); Phosphatidylglycerophosphatase and protein-tyrosine phosphatase 1 (PTPMT1, Q8WUK0); 1-acyl-sn-glycerol-3-phosphate acyltransferase epsilon (AGPAT5, Q9NUQ2)

Metabolites
CDP-DG(22:5(7Z,10Z,13Z,16Z,19Z)/22:6(4Z,7Z,10Z,13Z,16Z,19Z)); CDP-DG(22:6(4Z,7Z,10Z,13Z,16Z,19Z)/22:6(4Z,7Z,10Z,13Z,16Z,19Z)); CL(22:5(7Z,10Z,13Z,16Z,19Z)/22:6(4Z,7Z,10Z,13Z,16Z,19Z)/22:6(4Z,7Z,10Z,13Z,16Z,19Z)/22:6(4Z,7Z,10Z,13Z,16Z,19Z)); Clupanodonoyl-CoA; Coenzyme A; Cytidine monophosphate; Cytidine triphosphate; Dihydroxyacetone phosphate; Docosahexaenoyl-CoA; Glycerol 3-phosphate; Hydrogen Ion; LPA(22:5(7Z,10Z,13Z,16Z,19Z)/0:0); NAD; NADH; PA(22:5(7Z,10Z,13Z,16Z,19Z)/22:6(4Z,7Z,10Z,13Z,16Z,19Z)); PG(22:5(7Z,10Z,13Z,16Z,19Z)/22:6(4Z,7Z,10Z,13Z,16Z,19Z)); PGP(22:5(7Z,10Z,13Z,16Z,19Z)/22:6(4Z,7Z,10Z,13Z,16Z,19Z)); Phosphate; Pyrophosphate; Water

Description
Cardiolipin (CL) is an important component of the inner mitochondrial membrane where it constitutes about 20% of the total lipid composition. It is essential for the optimal function of numerous enzymes that are involved in mitochondrial energy metabolism. (Wikipedia) Cardiolipin biosynthesis occurs mainly in the mitochondria, but there also exists an alternative synthesis route for CDP-diacylglycerol that takes place in the endoplasmic reticulum. This second route may supplement this pathway. All membrane-localized enzymes are coloured dark green in the image. First, dihydroxyacetone phosphate (or glycerone phosphate) from glycolysis is used by the cytosolic enzyme glycerol-3-phosphate dehydrogenase [NAD(+)] to synthesize sn-glycerol 3-phosphate. Second, the mitochondrial outer membrane enzyme glycerol-3-phosphate acyltransferase esterifies an acyl-group to the sn-1 position of sn-glycerol 3-phosphate to form 1-acyl-sn-glycerol 3-phosphate (lysophosphatidic acid or LPA). Third, the enzyme 1-acyl-sn-glycerol-3-phosphate acyltransferase converts LPA into phosphatidic acid (PA or 1,2-diacyl-sn-glycerol 3-phosphate) by esterifying an acyl-group to the sn-2 position of the glycerol backbone. PA is then transferred to the inner mitochondrial membrane to continue cardiolipin synthesis. Fourth, magnesium-dependent phosphatidate cytidylyltransferase catalyzes the conversion of PA into CDP-diacylglycerol. Fifth, CDP-diacylglycerol--glycerol-3-phosphate 3-phosphatidyltransferase synthesizes phosphatidylglycerophosphate (PGP). Sixth, phosphatidylglycerophosphatase and protein-tyrosine phosphatase dephosphorylates PGP to form phosphatidylglycerol (PG). Last, cardiolipin synthase catalyzes the synthesis of cardiolipin by transferring a phosphatidyl group from a second CDP-diacylglycerol to PG. It requires a divalent metal cation cofactor.

References
PMID 16678169, PMID 21173190, PMID 22409430, PMID 18238778, PMID 16460752, PMID 24549054, PMID 7772607, PMID 14702039, PMID 17974005